L-glutamine biosynthesis I in an organism or community that the file does not name
Subsystem of filtered-Reactions.tbl (DriesClose/Validation-PaRMMoSaHN), a genome-scale metabolic model of an organism or community that the file does not name. It holds 3 reactions and 1 gene.

reaction | equation | compartment | EC | gene rule | PMID
rxn00187_c0: L-Glutamate:ammonia ligase (ADP-forming) | ATP + L-Glutamate + NH3 => Phosphate + H+ + ADP + L-Glutamine | cytosol | 6.3.1.2 | KDHFCO_12920 | -
rxn31278_c0: glutamine synthetase, putative | ATP + NH3 + Undecaprenyl-diphospho-N-acetylmuramoyl-(N-acetylglucosamine)-L-alanyl-D-glutamyl-L-lysyl-D-alanyl-D-alanine => Phosphate + H+ + ADP + Undecaprenyl-diphospho-N-acetylmuramoyl-(N-acetylglucosamine)-L-alanyl-D-glutaminyl-L-lysyl-D-alanyl-D-alanine | cytosol | 6.3.1.2 | KDHFCO_12920 | -
rxn31279_c0: glutamine synthetase, putative | ATP + NH3 + Undecaprenyl-diphospho-N-acetylmuramoyl--N-acetylglucosamine-L-ala-D-glu-meso-2-6-diaminopimeloyl-D-ala-D-ala => Phosphate + H+ + ADP + Undecaprenyl-diphospho-N-acetylmuramoyl-(N-acetylglucosamine)-L-alanyl-D-glutaminyl-meso-2,6-diaminopimeloyl-D-alanyl-D-alanine | cytosol | 6.3.1.2 | KDHFCO_12920 | -